One subsystem of The Consensus Genome-Scale Metabolic Model of Yeast (hongzhonglu/digital_cell_course), a genome-scale metabolic model of Saccharomyces cerevisiae S288C: 24 reactions and 25 genes.

1. alanyl-tRNA synthetase, EC 6.1.1.7
   ATP + L-alanine + tRNA(Ala) → Ala-tRNA(Ala) + AMP + diphosphate  (cytoplasm)
   Genes: ALA1 [YOR335C]
   Evidence: PMID 7761427
   KEGG R03038; MetaNetX MNXR107903

2. arginyl-tRNA synthetase, EC 6.1.1.19
   ATP + L-arginine + tRNA(Arg) → AMP + Arg-tRNA(Arg) + diphosphate  (cytoplasm)
   Genes: YDR341C
   KEGG R03646; MetaNetX MNXR95950

3. Asparaginyl-tRNA synthetase, EC 6.1.1.22
   ATP + L-asparagine + tRNA(Asn) → AMP + Asn-tRNA(Asn) + diphosphate  (cytoplasm)
   Genes: DED81 [YHR019C]
   Evidence: PMID 9605503
   KEGG R03648; MetaNetX MNXR96064

4. Aspartyl-tRNA synthetase, EC 6.1.1.12
   ATP + L-aspartate + tRNA(Asp) → AMP + Asp-tRNA(Asp) + diphosphate  (cytoplasm)
   Genes: DPS1 [YLL018C]
   Evidence: PMID 3902099
   KEGG R05577; MetaNetX MNXR96101

5. Aspartyl-tRNA synthetase, EC 6.1.1.12
   ATP + L-aspartate + tRNA(Asp) → AMP + Asp-tRNA(Asp) + diphosphate  (mitochondrion)
   Genes: MSD1 [YPL104W]
   Evidence: PMID 2668951
   KEGG R05577; MetaNetX MNXR96101

6. cysteinyl-tRNA synthetase, EC 6.1.1.16
   ATP + L-cysteine + tRNA(Cys) → AMP + Cys-tRNA(Cys) + diphosphate  (cytoplasm)
   Genes: CRS1 [YNL247W]
   Evidence: PMID 9523015
   KEGG R03650; MetaNetX MNXR97018

7. glutaminyl-tRNA synthetase, EC 6.1.1.18
   ATP + L-glutamine + tRNA(Gln) → AMP + diphosphate + Gln-tRNA(Gln)  (cytoplasm)
   Genes: GLN4 [YOR168W]
   Evidence: PMID 2991203
   KEGG R03652; MetaNetX MNXR100257

8. glutamyl-tRNA synthetase, EC 6.1.1.17
   ATP + L-glutamate + tRNA(Glu) → AMP + diphosphate + Glu-tRNA(Glu)  (cytoplasm)
   Genes: GUS1 [YGL245W]
   KEGG R05578; MetaNetX MNXR100295

9. glycyl-tRNA synthetase, EC 6.1.1.14
   ATP + L-glycine + tRNA(Gly) → AMP + diphosphate + Gly-tRNA(Gly)  (cytoplasm)
   Genes: GRS1 [YBR121C] or GRS2 [YPR081C]
   Evidence: PMID 10874035
   KEGG R03654; MetaNetX MNXR100365

10. histidyl-tRNA synthetase, EC 6.1.1.21
   ATP + L-histidine + tRNA(His) → AMP + diphosphate + His-tRNA(His)  (cytoplasm)
   Genes: HTS1 [YPR033C]
   Evidence: PMID 1459448
   KEGG R03655; MetaNetX MNXR100643

11. histidyl-tRNA synthetase, EC 6.1.1.21
   ATP + L-histidine + tRNA(His) → AMP + diphosphate + His-tRNA(His)  (mitochondrion)
   Genes: HTS1 [YPR033C]
   Evidence: PMID 1459448
   KEGG R03655; MetaNetX MNXR100643

12. isoleucyl-tRNA synthetase, EC 6.1.1.5
   ATP + L-isoleucine + tRNA(Ile) → AMP + diphosphate + Ile-tRNA(Ile)  (cytoplasm)
   Genes: ILS1 [YBL076C]
   Evidence: PMID 7619074
   KEGG R03656; MetaNetX MNXR100820

13. leucyl-tRNA synthetase, EC 6.1.1.4
   ATP + L-leucine + tRNA(Leu) → AMP + diphosphate + Leu-tRNA(Leu)  (cytoplasm)
   Genes: CDC60 [YPL160W]
   Evidence: PMID 9742237
   KEGG R03657; MetaNetX MNXR101053

14. lysyl-tRNA synthetase, EC 6.1.1.6
   ATP + L-lysine + tRNA(Lys) → AMP + diphosphate + Lys-tRNA(Lys)  (cytoplasm)
   Genes: KRS1 [YDR037W]
   Evidence: PMID 2903861
   KEGG R03658; MetaNetX MNXR101264

15. methionyl-tRNA synthetase, EC 6.1.1.10
   ATP + L-methionine + tRNA(Met) → AMP + diphosphate + Met-tRNA(Met)  (cytoplasm)
   Genes: MES1 [YGR264C]
   Evidence: PMID 6304034
   KEGG R03659; MetaNetX MNXR101488

16. phenylalanyl-tRNA synthetase, EC 6.1.1.20
   ATP + L-phenylalanine + tRNA(Phe) → AMP + diphosphate + Phe-tRNA(Phe)  (cytoplasm)
   Genes: FRS2 [YFL022C] and FRS1 [YLR060W]
   Evidence: PMID 3049607
   KEGG R03660; MetaNetX MNXR102634

17. prolyl-tRNA synthetase, EC 6.1.1.15
   ATP + L-proline + tRNA(Pro) → AMP + diphosphate + Pro-tRNA(Pro)  (cytoplasm)
   Genes: YHR020W
   KEGG R03661; MetaNetX MNXR103208
   Note: model.S(601,719) curated (PR #222)

18. seryl-tRNA synthetase, EC 6.1.1.11
   ATP + L-serine + tRNA(Ser) → AMP + diphosphate + Ser-tRNA(Ser)  (cytoplasm)
   Genes: SES1 [YDR023W] or DIA4 [YHR011W]
   Evidence: PMID 3031581
   KEGG R03662; MetaNetX MNXR104350

19. threonyl-tRNA synthetase, EC 6.1.1.3
   ATP + L-threonine + tRNA(Thr) → AMP + diphosphate + Thr-tRNA(Thr)  (cytoplasm)
   Genes: THS1 [YIL078W]
   Evidence: PMID 2995918
   KEGG R03663; MetaNetX MNXR104848

20. threonyl-tRNA synthetase, EC 6.1.1.3
   ATP + L-threonine + tRNA(Thr) → AMP + diphosphate + Thr-tRNA(Thr)  (mitochondrion)
   Genes: MST1 [YKL194C]
   Evidence: PMID 2999113
   KEGG R03663; MetaNetX MNXR104848

21. tryptophanyl-tRNA synthetase, EC 6.1.1.2
   ATP + L-tryptophan + tRNA(Trp) → AMP + diphosphate + Trp-tRNA(Trp)  (cytoplasm)
   Genes: WRS1 [YOL097C]
   Evidence: PMID 9046085
   KEGG R03664; MetaNetX MNXR104948

22. tyrosyl-tRNA synthetase, EC 6.1.1.1
   ATP + L-tyrosine + tRNA(Tyr) → AMP + diphosphate + Tyr-tRNA(Tyr)  (cytoplasm)
   Genes: TYS1 [YGR185C]
   Evidence: PMID 8509419
   KEGG R02918; MetaNetX MNXR105001

23. valyl-tRNA synthetase, EC 6.1.1.9
   ATP + L-valine + tRNA(Val) → AMP + diphosphate + Val-tRNA(Val)  (cytoplasm)
   Genes: VAS1 [YGR094W]
   Evidence: PMID 3294828
   KEGG R03665; MetaNetX MNXR105186

24. valyl-tRNA synthetase, EC 6.1.1.9
   ATP + L-valine + tRNA(Val) → AMP + diphosphate + Val-tRNA(Val)  (mitochondrion)
   Genes: VAS1 [YGR094W]
   Evidence: PMID 3294828
   KEGG R03665; MetaNetX MNXR105186

Genes: ALA1, YDR341C, DED81, DPS1, MSD1, CRS1, GLN4, GUS1, GRS1, GRS2, HTS1, ILS1, CDC60, KRS1, MES1, FRS2, FRS1, YHR020W, SES1, DIA4, THS1, MST1, WRS1, TYS1, VAS1

Subsystem: tRNA metabolism